Reactions with no subsystem in Firmicutes bacterium CAG:227 (metagenomic species pangenome msp_0163) (part 2 of 3)
Subsystem of Gut microbiome atlas model msp_0163, a genome-scale metabolic model of Firmicutes bacterium CAG:227 (metagenomic species pangenome msp_0163). It holds 500 reactions.

reaction | equation | compartment | EC | gene rule | PMID
rxn10218: anteisopentadecanoyl-1-acylglycerol-3-phosphate O-acyltransferase | fa4coa + 1-anteisopentadecanoyl-sn-glycerol 3-phosphate → CoA + 1,2-dianteisopentadecanoyl-sn-glycerol 3-phosphate | cytosol | 2.3.1.51 | - | -
rxn10210: isohexadecanoyl-glycerol-3-phosphate O-acyltransferase | Glycerol-3-phosphate + fa6coa → CoA + 1-isohexadecanoyl-sn-glycerol 3-phosphate | cytosol | 2.3.1.15 | - | -
rxn10219: isohexadecanoyl-1-acylglycerol-3-phosphate O-acyltransferase | fa6coa + 1-isohexadecanoyl-sn-glycerol 3-phosphate → CoA + 1,2-diisohexadecanoyl-sn-glycerol 3-phosphate | cytosol | 2.3.1.51 | - | -
rxn08454: fatty-acid-CoA ligase (octadecanoate transport via vectoral Co-A coupling) | ATP + CoA + H+ + ocdca → PPi + AMP + strcoa | cytosol | 6.2.1.3 | - | -
rxn10213: stearoyl-1-acylglycerol-3-phosphate O-acyltransferase | strcoa + 1-octadecanoyl-sn-glycerol 3-phosphate → CoA + 1,2-dioctadecanoyl-sn-glycerol 3-phosphate | cytosol | 2.3.1.51 | - | -
rxn08453: fatty-acid-CoA ligase (hexadecenoate transport via vectoral Co-A coupling) | ATP + CoA + H+ + hexadecenoate → PPi + AMP + Hexadecenoyl-CoA | cytosol | 6.2.1.3 | - | -
rxn10212: myristoyl-1-acylglycerol-3-phosphate O-acyltransferase | Myristoyl-CoA + 1-tetradecanoyl-sn-glycerol 3-phosphate → CoA + 1,2-ditetradecanoyl-sn-glycerol 3-phosphate | cytosol | 2.3.1.51 | - | -
rxn08455: fatty-acid-CoA ligase (octadecenoate transport via vectoral Co-A coupling) | ATP + CoA + H+ + octadecenoate → PPi + AMP + Octadecenoyl-CoA | cytosol | 6.2.1.3 | - | -
rxn08798: Lysophospholipase L1 (2-acylglycerophosphotidate, n-C14:1) (periplasm) | H2O + 1-tetradec-7-enoyl-sn-glycerol 3-phosphate → H+ + Glycerol-3-phosphate + tetradecenoate | cytosol | 3.1.1.5 | - | -
rxn08451: fatty-acid-CoA ligase (tetradecenoate transport via vectoral Co-A coupling) | ATP + CoA + H+ + tetradecenoate → PPi + AMP + Tetradecenoyl-CoA | cytosol | 6.2.1.3 | - | -
rxn08083: 1-tetradecanoyl-sn-glycerol 3-phosphate O-acyltransferase (n-C12:0) | Dodecanoyl-ACP + 1-dodecanoyl-sn-glycerol 3-phosphate → ACP + 1,2-didodecanoyl-sn-glycerol 3-phosphate | cytosol | 2.3.1.51 | - | -
rxn08796: Lysophospholipase L1 (2-acylglycerophosphotidate, n-C12:0) (periplasm) | H2O + 1-dodecanoyl-sn-glycerol 3-phosphate → H+ + Glycerol-3-phosphate + ddca | cytosol | 3.1.1.5 | - | -
rxn08449: fatty-acid-CoA ligase (dodecanoate transport via vectoral Co-A coupling) | ATP + CoA + H+ + ddca → PPi + AMP + Lauroyl-CoA | cytosol | 6.2.1.3 | - | -
rxn00743: Glycerone phosphate phosphohydrolase (alkaline optimum) | H2O + Glycerone-phosphate → Phosphate + H+ + Glycerone | cytosol | 3.1.3.1 | - | -
rxn00796: Dethiobiotin:sulfur sulfurtransferase | 2 S + Dethiobiotin → BIOT + H2S | cytosol | 2.8.1.6 | - | -
rxn06726: Biotin:apo-[acetyl-CoA:carbondioxide ligase (ADP-forming)] ligase | ATP + H+ + BIOT + Apo-[acetyl-CoA carboxylase] → PPi + AMP + Holo-[acetyl-CoA carboxylase] | cytosol | 6.3.4.15 | - | -
rxn07581: protein N6-(octanoyl)lysine:sulfur sulfurtransferase | 2 S-Adenosyl-L-methionine + 2 H2S + Protein N6-(octanoyl)lysine → 2 L-Methionine + 2 5'-Deoxyadenosine + Protein N6-(lipoyl)lysine | cytosol | 2.8.1.8 | - | -
rxn06768: Formate acetyltransferase-glycine | S-Adenosyl-L-methionine + Dihydroflavodoxin + [Formate C-acetyltransferase]-glycine ⇌ L-Methionine + 5'-Deoxyadenosine + Flavodoxin semiquinone + [Formate C-acetyltransferase]-glycin-2-yl radical | cytosol | 1.97.1.4 | - | -
rxn07437: L-methionine:thioredoxin-disulfide S-oxidoreductase | H2O + L-Methionine + trdox ⇌ trdrd + L-Methionine (S)-S-oxide | cytosol | 1.8.4.11, 1.8.4.13 | - | -
rxn05733: cysteine synthase (Thiosulfate) | H2S2O3 + O-Acetyl-L-serine + trdrd → Acetate + Sulfite + L-Cysteine + trdox | cytosol | 4.2.99.8, 2.5.1.47, 2.5.1.49 | - | -
rxn06595: peptide-L-methionine:thioredoxin-disulfide S-oxidoreductase | H2O + trdox + Peptide-L-methionine ⇌ trdrd + Peptide-L-methionine (S)-S-oxide | cytosol | 1.8.4.11 | - | -
rxn06648: 2'-Deoxyribonucleoside triphosphate:oxydized-thioredoxin | Ribonucleoside triphosphate + trdrd → H2O + 2'-Deoxyribonucleoside triphosphate + trdox | cytosol | 1.17.4.2 | - | -
rxn07438: peptide-methionine:thioredoxin-disulfide S-oxidoreductase | H2O + trdox + Peptide-L-methionine ⇌ trdrd + Peptide-L-methionine (R)-S-oxide | cytosol | 1.8.4.12 | - | -
rxn00889: sn-Glycero-3-phospho-1-inositol glycerophosphohydrolase | H2O + sn-glycero-3-Phospho-1-inositol → Glycerol-3-phosphate + L-Inositol | cytosol | 3.1.4.44, 3.1.4.46 | - | -
rxn00909: 5-Methyltetrahyfrofolate:(acceptor) oxidoreductase | 5-10-Methylenetetrahydrofolate + FADH2 ⇌ FAD + 5-Methyltetrahydrofolate | cytosol | 1.5.1.20, 1.7.99.5 | - | -
rxn00925: Phenol sulfate sulfohydrolase | H2O + Arylsulfate → Sulfate + H+ + Phenol | cytosol | 3.1.6.1 | - | -
rxn09240: Sulfate adenyltransferase | H2O + ATP + GTP + Sulfate → Phosphate + PPi + GDP + APS | cytosol | 2.7.7.4 | - | -
rxn00955: S-(5-deoxy-D-ribos-5-yl)-L-homocysteine homocysteine-lyase | H2O + S-Ribosylhomocysteine → D-Ribose + Homocysteine | cytosol | 4.4.1.21 | - | -
rxn00973: citrate hydro-lyase | Citrate ⇌ Isocitrate | cytosol | 4.2.1.3 | - | -
rxn01049: ATP:cellobiose 6-phosphotransferase | ATP + CELB → ADP + cellobiose 6-phoshate | cytosol | 2.7.1.85 | - | -
rxn01078: alpha-D-Glucosiduronate glucuronohydrolase | H2O + alpha-D-Glucuronoside → Alcohol + Glucuronate | cytosol | 3.2.1.139 | - | -
rxn11641: Bilirubin beta-diglucuronide glucuronosohydrolase | 2 H2O + 6 H+ + Bilirubin-bisglucuronoside + Donor ⇌ 2 Glucuronate + D-Urobilinogen + Oxidized donor | cytosol | 1.-.-.-, 3.2.1.31 | - | -
rxn01228: Lactose 6-phosphate galactohydrolase | H2O + Lactose-6-phosphate → Phosphate + H+ + LACT | cytosol | 3.2.1.23 | - | -
rxn00816: Lactose galactohydrolase | H2O + LACT → D-Glucose + Galactose | cytosol | 3.2.1.108, 3.2.1.23 | - | -
rxn08129: Amylomaltase (maltohexaose) | Maltose + Maltohexaose ⇌ D-Glucose + Maltoheptaose | cytosol | 2.4.1.25 | - | -
rxn09502: Glucokinase | ATP + D-Glucose → ADP + beta-D-Glucose 6-phosphate | cytosol | 2.7.1.2 | - | -
rxn09978: beta-glucosidase (methyl-alpha-D-glucoside) | H2O + alpha-Methyl-D-glucoside ⇌ D-Glucose + Methanol | cytosol | 3.2.1.21 | - | -
rxn09979: beta-glucosidase | H2O + beta-Methylglucoside ⇌ D-Glucose + Methanol | cytosol | 3.2.1.21 | - | -
rxn00427: Hydorogen-peroxide:hydrogen-peroxide oxidoreductase | H2O2 + Methanol → 2 H2O + Formaldehyde | cytosol | 1.11.1.6, 1.11.1.7 | - | -
rxn06196: Protein-L-glutamate-O4-methyl-ester acylhydrolase | H2O + Protein glutamate methyl ester ⇌ H+ + Methanol + Protein glutamate | cytosol | 3.1.1.61 | - | -
rxn06195: S-Adenosyl-L-methionine:protein-L-glutamate O-methyltransferase | S-Adenosyl-L-methionine + Protein glutamate → S-Adenosyl-homocysteine + Protein glutamate methyl ester | cytosol | 2.1.1.80 | - | -
rxn02776: S-Adenosyl-L-methionine:uroporphyrin-III C-methyltransferase | 2 S-Adenosyl-L-methionine + 2 H+ + Uroporphyrin III ⇌ 2 S-Adenosyl-homocysteine + Sirohydrochlorin | cytosol | 2.1.1.107 | - | -
rxn04046: S-adenosyl-L-methionine:cobalt-factor-II C20-methyltransferase | S-Adenosyl-L-methionine + Cobalt-precorrin 2 ⇌ S-Adenosyl-homocysteine + H+ + Cobalt-precorrin 3 | cytosol | 2.1.1.151 | - | -
rxn04051: precorrin-6Y C5,15-methyltransferase (decarboxylating) | 2 S-Adenosyl-L-methionine + Cobalt-precorrin 6B ⇌ CO2 + 2 S-Adenosyl-homocysteine + H+ + Cobalt-precorrin 8 | cytosol | 2.1.1.132 | - | -
rxn09557: uroporphyrinogen methyltransferase | 2 S-Adenosyl-L-methionine + UroporphyrinogenIII ⇌ 2 S-Adenosyl-homocysteine + 4 H+ + Sirohydrochlorin | cytosol | 2.1.1.107 | - | -
rxn12221: sirohydrochlorin ferrochelatase | Fe2+ + Sirohydrochlorin ⇌ 2 H+ + Siroheme | cytosol | - | - | -
rxn08582: aldose-1-epimerase | beta D-Galactose ⇌ Galactose | cytosol | 5.1.3.3 | - | -
rxn01237: butanoate:NAD+ delta2-oxidoreductase | NADH + H+ + 2-Butenoate → NAD + Butyrate | cytosol | 1.3.1.31 | - | -
rxn01259: Isomaltose 6-alpha-D-glucanohydrolase | H2O + Brachiose → 2 D-Glucose | cytosol | 3.2.1.10 | - | -
rxn01321: N-Acyl-O-acetylneuraminate O-acetylesterase | H2O + N-Acetyl-O-acetylneuraminate → Acetate + H+ + Neu5Ac | cytosol | 3.1.1.53 | - | -
rxn01480: 3-Hydroxy-2-methylpropanoate:NAD+ oxidoreductase | NADH + H+ + 3-Oxo-2-methylpropanoate → NAD + 3-Hydroxyisobutyrate | cytosol | 1.1.1.31, 1.1.1.35 | - | -
rxn01562: Pyrimidine-5'-nucleotide phosphoribo(deoxyribo)hydrolase | H2O + Pyrimidine 5'-nucleotide → 3 H+ + ribose-5-phosphate + Pyrimidine | cytosol | 3.2.2.10 | - | -
rxn01666: NTP phosphohydrolase | H2O + NTP → Phosphate + H+ + NDP | cytosol | 3.6.1.15 | - | -
rxn01684: Purine nucleoside:orthophosphate ribosyltransferase | Phosphate + H+ + Nebularine ⇌ Purine + Ribose 1-phosphate | cytosol | 2.4.2.1 | - | -
rxn01741: Shikimate:NADP+ 5-oxidoreductase | NADPH + H+ + 5-Dehydroshikimate → NADP + Shikimate | cytosol | 1.1.1.25 | - | -
rxn01829: L-Arabinono-1,5-lactone lactonohydrolase | H2O + L-Arabinono-1,5-lactone → H+ + L-Arabinonate | cytosol | 3.1.1.17 | - | -
rxn01932: Hydorogen-peroxide:hydrogen-peroxide oxidoreductase | 3 O2 + 2 3-Hydroxyanthranilate → 3 H2O2 + Cinnavalininate | cytosol | 1.11.1.6 | - | -
rxn01982: 2-Acyl-sn-glycero-3-phosphocholine acylhydrolase | H2O + 3-Lysolecithin → Carboxylic acid + H+ + Glycerophosphocholine | cytosol | 3.1.1.5 | - | -
rxn02046: D-O-Phosphoserine phosphohydrolase | H2O + D-O-Phosphoserine → Phosphate + H+ + D-Serine | cytosol | 3.1.3.3 | - | -
rxn02106: 2-Propyn-1-al:NAD+ oxidoreductase | H2O + NAD + 2-Propyn-1-al → NADH + 2 H+ + Propynoate | cytosol | 1.2.1.3 | - | -
rxn02138: dTDPglucose 4-epimerase | dTDPglucose ⇌ dTDP-galactose | cytosol | 5.1.3.2 | - | -
rxn02187: 2-Acetolactate methylmutase | 2-Oxo-3-hydroxyisovalerate → ALCTT | cytosol | 5.4.99.3, 1.1.1.86 | - | -
rxn02195: 3'-Ribonucleotide phosphohydrolase | H2O + 3'-Ribonucleotide → Phosphate + H+ + Ribonucleoside | cytosol | 3.1.3.6 | - | -
rxn02203: (2R,3S)-2,3-dimethylmalate hydro-lyase (dimethylmaleate-forming) | (2R,3S)-2,3-Dimethylmalate ⇌ H2O + Dimethylmaleic acid | cytosol | 4.2.1.85 | - | -
rxn02334: 3',5'-Cyclic-nucleotide 5'-nucleotidohydrolase | H2O + 3',5'-Cyclic nucleotide → Nucleoside 5'-phosphate | cytosol | 3.1.4.17 | - | -
rxn02410: 1-Palmitoylglycerol-3-phosphate:NADP+ oxidoreductase | NADPH + H+ + Palmitoylglycerone phosphate → NADP + 1-Palmitoylglycerol 3-phosphate | cytosol | 1.1.1.101 | - | -
rxn02454: Nucleoside-2',3'-cyclic-phosphate 3'-nucleotidohydrolase | H2O + 2',3'-Cyclic nucleotide → Nucleoside 3'-phosphate | cytosol | 3.1.4.16 | - | -
rxn02581: Galactosylglycerol galactohydrolase | H2O + Galactosylglycerol → Glycerol + Galactose | cytosol | 3.2.1.23 | - | -
rxn02822: Digalactosylceramide galactohydrolase | H2O + Digalactosylceramide → Galactose + Cerebroside | cytosol | 3.2.1.22 | - | -
rxn02875: N-Acetylmuramoyl-Ala amidohydrolase | H2O + N-Acetylmuramoyl-Ala ⇌ L-Alanine + N-Acetyl-D-muramoate | cytosol | 3.5.1.28 | - | -
rxn09521: g-glutamyltransferase | L-Alanine + GSH ⇌ Cys-Gly + 5-L-Glutamyl-L-alanine | cytosol | 2.3.2.2 | - | -
rxn14346: N-Acetylmuramoyl-Ala amidohydrolase | H2O + N-Acetylmuramoyl-Ala ⇌ L-Alanine + N-Acetylmuramate | cytosol | 3.5.1.28 | - | -
rxn02898: O-Succinylbenzoyl-CoA 1,4-dihydroxy-2-naphthoate-lyase | Succinylbenzoyl-CoA → CoA + 1-4-Dihydroxy-2-naphthoate | cytosol | 4.1.3.36 | - | -
rxn02922: Trihexosylceramide N-acetylhexosaminohydrolase | H2O + Globoside → N-Acetyl-D-chondrosamine + Trihexosylceramide | cytosol | 3.2.1.52 | - | -
rxn02936: 3-Phospho-D-erythronate hydro-lyase | 3-Phospho-D-erythronate ⇌ H2O + Phosphoenol-4-deoxy-3-tetrulosonate | cytosol | 4.2.1.11 | - | -
rxn02990: (S)-4-Amino-5-oxopentanoate:NADP+ 5-oxidoreductase | NADP + Phosphate + L-Glutamate1-semialdehyde ⇌ NADPH + L-Glutamyl 1-phosphate | cytosol | 1.2.1.41 | - | -
rxn03094: Glycodeoxycholate amidohydrolase | H2O + Glycodeoxycholate ⇌ Glycine + Deoxycholate | cytosol | 3.5.1.24 | - | -
rxn03095: Taurodeoxycholate amidohydrolase | H2O + Taurodeoxycholate ⇌ Taurine + Deoxycholate | cytosol | 3.5.1.24 | - | -
rxn03102: 1-(1-Alkenyl)-sn-glycero-3-phosphocholine acylhydrolase | H2O + 1-Alkenylglycerophosphocholine → H+ + Glycerophosphocholine + Alkenate | cytosol | 3.1.1.5 | - | -
rxn03123: UDPgalactose:beta-D-galactosyl-1,4-N-acetyl-D-glucosamine | UDP-galactose + N-Acetyllactosamine ⇌ UDP + alpha-D-Galactosyl-1,3-beta-D-galactosyl-1,4-N-acetyl-D-glucosamine | cytosol | 2.4.1.87 | - | -
rxn03158: UDPgalactose:beta-D-galactosyl-beta-1,4-N-acetyl-D-glucosaminyl- | UDP-galactose + beta-D-Galactosyl-beta-1,4-N-acetyl-D-glucosaminylglycopeptide ⇌ UDP + alpha-D-Galactosyl-1,3-D-galactosylbeta-1,4-N-acetyglucosaminyl- glycopeptide | cytosol | 2.4.1.87 | - | -
rxn03264: ATP:L-methione S-adenosyltransferase | H2O + ATP + Selenomethionine ⇌ Phosphate + PPi + Se-Adenosylselenomethionine | cytosol | 2.5.1.6 | - | -
rxn03269: dTDP-6-deoxy-L-mannose:NADP+ 4-oxidoreductase | NADPH + H+ + GDP-4-oxo-L-rhamnose → NADP + GDP-L-rhamnose | cytosol | 1.1.1.133 | - | -
rxn03282 | NAD + 5beta-Cholestane-3alpha,7alpha,26-triol ⇌ NADH + H+ + 3alpha,7alpha-Dihydroxy-5beta-cholestan-26-al | cytosol | 1.1.1.1 | - | -
rxn03106: 3alpha,7alpha-Dihydroxy-5beta-cholestan-26-al:NAD+ oxidoreductase | H2O + NAD + 3alpha,7alpha-Dihydroxy-5beta-cholestan-26-al → NADH + 2 H+ + 3alpha,7alpha-Dihydroxy-5beta-cholestanate | cytosol | 1.2.1.3 | - | -
rxn03372: ATP:adenylylsulfate 3'-phosphotransferase | ATP + Adenylylselenate ⇌ ADP + H+ + 3'-Phosphoadenylylselenate | cytosol | 2.7.1.25 | - | -
rxn03374: Selenocystathionine Lysteine-lyase (deaminating) | H2O + Selenocystathionine ⇌ NH3 + 2-Oxobutyrate + Selenocysteine | cytosol | 4.4.1.1 | - | -
rxn03387: Bilirubin beta-diglucuronide glucuronosohydrolase | 2 H2O + 4 H+ + Bilirubin-bisglucuronoside → 2 Glucuronate + D-Urobilinogen | cytosol | 3.2.1.31 | - | -
rxn03409: Undecaprenyl-diphospho-N-acetylmuramoyl-(N-acetylglucosamine)- | ATP + NH3 + Undecaprenyl-diphospho-N-acetylmuramoyl--N-acetylglucosamine-L-ala-D-glu-meso-2-6-diaminopimeloyl-D-ala-D-ala → ADP + Phosphate + H+ + Undecaprenyl-diphospho-N-acetylmuramoyl-(N-acetylglucosamine)-L-alanyl-D-glutaminyl-meso-2,6-diaminopimeloyl-D-alanyl-D-alanine | cytosol | 6.3.1.2 | - | -
rxn03462: Gal-beta1->3GalNAc-beta1->4Gal-beta1->4Glc-beta1->1'Cer | H2O + GA1 → Galactose + GA2 | cytosol | 3.2.1.23 | - | -
rxn02495: beta-D-Galactosyl-1,4-beta-D-glucosylceramide | H2O + GA2 → N-Acetyl-D-chondrosamine + LacCer | cytosol | 3.2.1.52 | - | -
rxn03465: Acylneuraminyl hydrolase | H2O + GQ1 → Neu5Ac + GT1b | cytosol | 3.2.1.18 | - | -
rxn03467 | H2O + GT1b → Neu5Ac + GD1b | cytosol | 3.2.1.18 | - | -
rxn03524: Mercaptoethanol:cyanide sulfurtransferase | HCN + Thioglycol ⇌ H+ + Ethanol + Thiocyanate | cytosol | 2.8.1.2 | - | -
rxn03548 | trans-3-Chloro-2-propene-1-ol → 2 H+ + 3-Chloroallyl aldehyde | cytosol | 1.1.1.1 | - | -
rxn03553: ADPglucose:sn-glycerol-3-phosphate 2-beta-D-glucosyltransferase | H2O + 3-Chloroallyl aldehyde → 3 H+ + cis-3-Chloroacrylic acid | cytosol | 1.2.1.3 | - | -
rxn03549 | cis-3-Chloro-2-propene-1-ol → 2 H+ + 3-Chloroallyl aldehyde | cytosol | 1.1.1.1 | - | -
rxn03608: 2-Hydroxy-5-methyl-cis,cis-muconic semialdehyde formylhydrolase | H2O + 2-Hydroxy-5-methyl-cis,cis-muconic semialdehyde → Formate + H+ + 2-Oxohex-trans-4-enoate | cytosol | 3.7.1.9 | - | -
rxn06947: Formyl-L-methionyl peptide amidohydrolase | H2O + Formyl-L-methionyl peptide ⇌ Formate + H+ + Methionyl peptide | cytosol | 3.5.1.88 | - | -
rxn03634: beta-D-Galactopyranosyl-(13)-N-acetyl-D-hexosamine:phosphate | Phosphate + H+ + Lacto-N-biose ⇌ N-Acetyl-D-glucosamine + D-Galactose 1-phosphate | cytosol | 2.4.1.211 | - | -
rxn08571: D-galactose 1-phosphatase | H2O + D-Galactose 1-phosphate → Phosphate + H+ + Galactose | cytosol | 3.1.3.10 | - | -
rxn03891: trans-hexaprenyltranstransferase | Isopentenyldiphosphate + all-trans-Hexaprenyl diphosphate → PPi + all-trans-Heptaprenyl diphosphate | cytosol | 2.5.1.30 | - | -
rxn12008 | Isopentenyldiphosphate + all-trans-Heptaprenyl diphosphate → PPi + Farnesylfarnesylgeraniol | cytosol | 2.5.1.- | - | -
rxn05028: (E)-octaprenyl-diphosphate:isopentenyl-diphosphate | Isopentenyldiphosphate + Farnesylfarnesylgeraniol → PPi + Solanesyl diphosphate | cytosol | 2.5.1.11 | - | -
rxn14012: (E)-nonaprenyl-diphosphate:isopentenyl-diphosphatenonaprenyltranstransferase | Isopentenyldiphosphate + Solanesyl diphosphate → PPi + all trans Decaprenyl diphosphate | cytosol | 2.5.1.- | - | -
rxn05030: di-trans,poly-cis-decaprenyl-diphosphate:isopentenyl-diphosphate | Isopentenyldiphosphate + all trans Decaprenyl diphosphate → PPi + Bactoprenyl diphosphate | cytosol | 2.5.1.31 | - | -
rxn08958: murein polymerizing transglycosylase 2 (three linked units) | Undecaprenyl-diphospho-N-acetylmuramoyl--N-acetylglucosamine-L-ala-D-glu-meso-2-6-diaminopimeloyl-D-ala-D-ala + two linked disacharide pentapeptide murein units (uncrosslinked, middle of chain) ⇌ Bactoprenyl diphosphate + three linked disacharide pentapeptide murein units (uncrosslinked, middle of chain) | cytosol | - | - | -
rxn08889: murein crosslinking transpeptidase 1A:(A2pm->D-ala) (periplasm) | three linked disacharide pentapeptide murein units (uncrosslinked, middle of chain) ⇌ 2 D-Alanine + three disacharide linked murein units (pentapeptide crosslinked tetrapeptide (A2pm->D-ala) tetrapeptide corsslinked tetrapeptide (A2pm->D-ala)) (middle of chain) | cytosol | - | - | -
rxn08890: murein D,D-carboxypeptidase (murein5px4p) (periplasm) | H2O + two disacharide linked murein units, pentapeptide crosslinked tetrapeptide (A2pm->D-ala) (middle of chain) ⇌ D-Alanine + two disacharide linked murein units, tetrapeptide corsslinked tetrapeptide (A2pm->D-ala) (middle of chain) | cytosol | 3.4.16.4 | - | -
rxn08891: murein D,D-carboxypeptidase (murein5px4px4p) (periplasm) | H2O + three disacharide linked murein units (pentapeptide crosslinked tetrapeptide (A2pm->D-ala) tetrapeptide corsslinked tetrapeptide (A2pm->D-ala)) (middle of chain) ⇌ D-Alanine + three disacharide linked murein units (tetrapeptide crosslinked tetrapeptide (A2pm->D-ala) & tetrapeptide corsslinked tetrapeptide (A2pm->D-ala)) (middle of chain) | cytosol | 3.4.16.4 | - | -
rxn08892: murein D,D-carboxypeptidase (murein5p5p) (periplasm) | H2O + two linked disacharide pentapeptide murein units (uncrosslinked, middle of chain) ⇌ D-Alanine + two linked disacharide pentapeptide and tetrapeptide murein units (uncrosslinked, middle of chain) | cytosol | 3.4.16.4 | - | -
rxn08893: murein D,D-carboxypeptidase (murein5p4p) (periplasm) | H2O + two linked disacharide pentapeptide and tetrapeptide murein units (uncrosslinked, middle of chain) ⇌ D-Alanine + two linked disacharide tetrapeptide murein units (uncrosslinked, middle of chain) | cytosol | 3.4.16.4 | - | -
rxn08894: murein D,D-carboxypeptidase (murein5p3p) (periplasm) | H2O + two linked disacharide pentapeptide and tripeptide murein units (uncrosslinked, middle of chain) ⇌ D-Alanine + two linked disacharide tetrapeptide and tripeptide murein units (uncrosslinked, middle of chain) | cytosol | 3.4.16.4 | - | -
rxn08929: murein L,D-carboxypeptidase (murein4p3p) (periplasm) | H2O + two linked disacharide tetrapeptide and tripeptide murein units (uncrosslinked, middle of chain) ⇌ D-Alanine + two linked disacharide tripeptide murein units (uncrosslinked, middle of chain) | cytosol | 3.4.17.13 | - | -
rxn08897: murein D,D-endopeptidase (murein5px4p) (periplasm) | H2O + two disacharide linked murein units, pentapeptide crosslinked tetrapeptide (A2pm->D-ala) (middle of chain) ⇌ two linked disacharide pentapeptide and tetrapeptide murein units (uncrosslinked, middle of chain) | cytosol | - | - | -
rxn03932: ATP:5-dehydro-2-deoxy-D-gluconate 6-phosphotransferase | ATP + DKH ⇌ ADP + DKHP | cytosol | 2.7.1.92 | - | -
rxn03976: reduced-riboflavin:NADP+ oxidoreductase | NADPH + H+ + Riboflavin → NADP + Reduced riboflavin | cytosol | 1.5.1.30 | - | -
rxn04943: L-iditol:NAD+ 2-oxidoreductase | NADH + H+ + L-Sorbose → NAD + L-Iditol | cytosol | 1.1.1.14 | - | -
rxn04952: L-aspartate:NAD+ oxidoreductase (deaminating) | NADH + NH3 + Oxaloacetate + H+ → H2O + NAD + L-Aspartate | cytosol | 1.4.1.21 | - | -
rxn04953: L-aspartate:NADP+ oxidoreductase (deaminating) | NADPH + NH3 + Oxaloacetate + H+ → H2O + NADP + L-Aspartate | cytosol | 1.4.1.21 | - | -
rxn04960: CoA:NADP+ oxidoreductase | NADPH + H+ + CoA-disulfide → NADP + 2 CoA | cytosol | 1.8.1.14 | - | -
rxn05050: 5'-ribonucleotide phosphohydrolase | H2O + 5'-Ribonucleotide → Phosphate + H+ + Ribonucleoside | cytosol | 3.1.3.5 | - | -
rxn05085: D-glucitol:NADP+ oxidoreductase | NADPH + H+ + L-Sorbose → NADP + Sorbitol | cytosol | 1.1.1.289 | - | -
rxn05247: FACOAL140(ISO) | ATP + CoA + H+ + fa1 → PPi + AMP + fa1coa | cytosol | 6.2.1.3 | - | -
rxn05248: FACOAL150(anteiso) | ATP + CoA + H+ + fa4 → PPi + AMP + fa4coa | cytosol | 6.2.1.3 | - | -
rxn05249: FACOAL150(ISO) | ATP + CoA + H+ + fa3 → PPi + AMP + fa3coa | cytosol | 6.2.1.3 | - | -
rxn05250: FACOAL160(ISO) | ATP + CoA + H+ + fa6 → PPi + AMP + fa6coa | cytosol | 6.2.1.3 | - | -
rxn05251: FACOAL170(anteiso) | ATP + CoA + H+ + fa12 → PPi + AMP + fa12coa | cytosol | 6.2.1.3 | - | -
rxn05252: FACOAL170(ISO) | ATP + CoA + H+ + fa11 → PPi + AMP + fa11coa | cytosol | 6.2.1.3 | - | -
rxn05762: Chloride:hydrogen-peroxide oxidoreductase | H2O2 + 2 Cl- + 2 RH ⇌ 2 H2O + 2 RCl | cytosol | 1.11.1.10 | - | -
rxn05778 | NADH + NH3 + 2-Oxo acid → H2O + NAD + alpha-Amino acid | cytosol | 1.4.1.1, 1.4.1.2, 1.4.1.3, 1.4.1.4, 1.4.1.5, 1.4.1.7, 1.4.1.8, 1.4.1.9, 1.4.1.10, 1.4.1.12, 1.4.1.15, 1.4.1.19, 1.4.1.20 | - | -
rxn05779 | NADPH + NH3 + 2-Oxo acid → H2O + NADP + alpha-Amino acid | cytosol | 1.4.1.1, 1.4.1.2, 1.4.1.3, 1.4.1.4, 1.4.1.5, 1.4.1.7, 1.4.1.8, 1.4.1.9, 1.4.1.10, 1.4.1.12, 1.4.1.15, 1.4.1.19, 1.4.1.20 | - | -
rxn05824: Acyl-CoA hydrolase | H2O + Acyl-CoA → CoA + Carboxylic acid + H+ | cytosol | 3.1.2.18, 3.1.2.19, 3.1.2.20 | - | -
rxn05853: Aldehyde:NAD+ oxidoreductase | H2O + NAD + RCHO → NADH + Carboxylic acid + 2 H+ | cytosol | 1.2.1.3 | - | -
rxn05854: Acyl phosphate phosphohydrolase | H2O + Acyl phosphate → Phosphate + Carboxylic acid + 2 H+ | cytosol | 3.6.1.7 | - | -
rxn05856: 3-Acylpyruvate acylhydrolase | H2O + 3-Acylpyruvate → Pyruvate + Carboxylic acid + H+ | cytosol | 3.7.1.5 | - | -
rxn05872: Secondary_alcohol:NAD+ oxidoreductase | NADH + H+ + Ketone → NAD + Secondary alcohol | cytosol | 1.1.1.1 | - | -
rxn05874: Orthophosphoric-monoester phosphohydrolase (alkaline optimum) | H2O + Phosphate monoester → Phosphate + Alcohol + H+ | cytosol | 3.1.3.1, 3.1.3.2 | - | -
rxn05927: Dethiobiotin:sulfur sulfurtransferase | 2 S-Adenosyl-L-methionine + S + Dethiobiotin → 2 L-Methionine + BIOT + 2 5'-Deoxyadenosine | cytosol | 2.8.1.6 | - | -
rxn05934: L-Histidinal:NAD+ oxidoreductase | 2 NADH + H+ + L-Histidine → H2O + 2 NAD + L-Histidinal | cytosol | 1.1.1.23 | - | -
rxn05962: 2-Lysophosphatidylcholine acylhydrolase | 2 H2O + Lecithin → 2 Carboxylic acid + 2 H+ + Glycerophosphocholine | cytosol | 3.1.1.5 | - | -
rxn05990: triacylglycerol acylhydrolase | H2O + Triglyceride → Carboxylic acid + H+ + 1,2-Diacyl-sn-glycerol | cytosol | 3.1.1.3, 3.1.1.34, 3.1.1.79 | - | -
rxn06218: 1,2-Diacyl-sn-glycerol acylhydrolase | H2O + 1,2-Diacyl-sn-glycerol → Carboxylic acid + H+ + 2-Glyceride | cytosol | 3.1.1.3 | - | -
rxn06368: 1-Phosphatidyl-D-myo-inositol inositolphosphohydrolase | 1-Phosphatidyl-myo-inositol ⇌ D-myo-Inositol 1,2-cyclic phosphate + 1,2-Diacyl-sn-glycerol | cytosol | 4.6.1.13 | - | -
rxn05994: acyl-[acyl-carrier-protein]:NAD+ oxidoreductase | NADH + H+ + trans-2,3-Dehydroacyl-[acyl-carrier protein] → NAD + Acyl-[acyl-carrier protein] | cytosol | 1.3.1.9 | - | -
rxn06108: NADH:ubiquinone oxidoreductase | NADH + H+ + Q → NAD + QH2 | cytosol | 1.6.5.3 | - | -
rxn06154: Haloacetate halidohydrolase | H2O + Haloacetate ⇌ H+ + Glycolate + Halide | cytosol | 3.8.1.3 | - | -
rxn06155: 1-Haloalkane halidohydrolase | H2O + 1-Haloalkane ⇌ H+ + 1-Alcohol + Halide | cytosol | 3.8.1.5 | - | -
rxn06212: Hydorogen-peroxide:hydrogen-peroxide oxidoreductase | 2 O2 + 2 3-Hydroxyanthranilate → 2 H2O2 + 2 H+ + Cinnavalininate | cytosol | 1.11.1.6 | - | -
rxn06244: UDPgalactose:beta-D-galactosyl-1,4-N-acetyl-D-glucosaminide | UDP-galactose + beta-D-Galactosyl-1,4-N-acetyl-D-glucosaminyl-R ⇌ UDP + alpha-D-Galactosyl-1,3-beta-D-galactosyl-1,4-N-acetyl-D- glucosaminyl-R | cytosol | 2.4.1.87 | - | -
rxn06285 | S-Adenosyl-L-methionine + DNA adenine → S-Adenosyl-homocysteine + H+ + DNA 6-methylaminopurine | cytosol | 2.1.1.72 | - | -
rxn06298: tRNA-uridine uracilmutase | tRNA uridine → tRNA pseudouridine | cytosol | 5.4.99.12 | - | -
rxn06328: alpha-L-fucoside fucohydrolase | H2O + alpha-L-Fucoside → Alcohol + L-Fucose | cytosol | 3.2.1.51 | - | -
rxn06347: (3R)-3-Hydroxyacyl-CoA hydro-lyase | (R)-3-Hydroxyacyl-CoA ⇌ H2O + cis-2,3-Dehydroacyl-CoA | cytosol | 4.2.1.17 | - | -
rxn06373: S-Adenosyl-L-methionine:unsaturated-phospholipid methyltransferase | S-Adenosyl-L-methionine + Phospholipid olefinic fatty acid → S-Adenosyl-homocysteine + H+ + Phospholipid cyclopropane fatty acid | cytosol | 2.1.1.79 | - | -
rxn06381: ADP-D-ribosyl-[dinitrogen reductase] ADPribosylhydrolase | H2O + ADP-D-ribosyl-[dinitrogen reductase] ⇌ ADP-D-ribose + [Dinitrogen reductase] | cytosol | 3.2.2.24 | - | -
rxn06394 | H2O + GM3 → Neu5Ac + LacCer | cytosol | 3.2.1.18 | - | -
rxn06425: Diphthine:ammonia ligase (ADP-forming) | ATP + NH3 + Diphthine → ADP + Phosphate + H+ + Diphthamide | cytosol | 6.3.2.22 | - | -
rxn06485: tRNA-guanine:queuine tRNA-ribosyltransferase | Base Q + tRNA guanine → H+ + Guanine + tRNA queuine | cytosol | 2.4.2.29 | - | -
rxn06524: Peptidylglycine,ascorbate:oxygen oxidoreductase (2-hydroxylating) | O2 + L-Ascorbate + H+ + Peptidylglycine → H2O + Dehydroascorbate + Peptidylamidoglycolate | cytosol | 1.14.17.3 | - | -
rxn06514: Peptidylamidoglycolate peptidylamide-lyase | Peptidylamidoglycolate ⇌ Glyoxalate + Peptidyl amide | cytosol | 4.3.2.5 | - | -
rxn06525: NADH:protein-disulfide oxidoreductase | NAD + Protein dithiol → NADH + H+ + Protein disulfide | cytosol | 1.8.1.8 | - | -
rxn06526: NADPH:protein-disulfide oxidoreductase | NADP + Protein dithiol ⇌ NADPH + H+ + Protein disulfide | cytosol | 1.8.1.8 | - | -
rxn06565: UDPglucose:poly(glycerol-phosphate) alpha-D-glucosyltransferase | UDP-glucose + (Glycerophosphate)n ⇌ UDP + alpha-D-Glucosylpoly(glycerol phosphate) | cytosol | 2.4.1.52 | - | -
rxn06584: S-(2-Hydroxyacyl)glutathione hydrolase | H2O + S-(2-Hydroxyacyl)glutathione → GSH + 2-Hydroxy carboxylate | cytosol | 3.1.2.6 | - | -
rxn06608: (5-Glutamyl)-peptide:amino-acid 5-glutamyltransferase | H+ + Amino acid + (5-L-Glutamyl)-peptide ⇌ Peptide + 5-L-Glutamyl amino acid | cytosol | 2.3.2.2 | - | -
rxn06817: (5-Glutamyl)-peptide:amino-acid 5-glutamyltransferase | H+ + Se-Methylselenocysteine + (5-L-Glutamyl)-peptide ⇌ 5-L-Glutamyl-Se-methylselenocysteine + Peptide | cytosol | 2.3.2.2 | - | -
rxn06624: Aminoacyl-tRNA aminoacylhydrolase | H2O + N-Substituted aminoacyl-tRNA → H+ + tRNA + N-Substituted amino acid | cytosol | 3.1.1.29 | - | -
rxn06701: Digalactosyl-diacylglycerol galactohydrolase | H2O + DGDG → Galactose + MGDG | cytosol | 3.2.1.22 | - | -
rxn06760 | H2O + GD1a → Neu5Ac + GM1 | cytosol | 3.2.1.18 | - | -
rxn06751: D-Galactosyl-N-acetyl-D-galactosaminyl-(N-acetylneuraminyl)-D- | H2O + GM1 → Galactose + GM2 | cytosol | 3.2.1.23 | - | -
rxn06752 | H2O + GM2 → Neu5Ac + GA2 | cytosol | 3.2.1.18 | - | -
rxn06823: Cyanoglycoside glucohydrolase | H2O + Cyanoglycoside → D-Glucose + Cyanohydrin | cytosol | 3.2.1.21 | - | -
rxn06889 | cis-3-Chloro-2-propene-1-ol → 2 H+ + cis-3-Chloroallyl aldehyde | cytosol | 1.1.1.1 | - | -
rxn07056 | H2O + Amide → NH3 + Carboxylic acid | cytosol | 3.5.1.1, 3.5.1.2, 3.5.1.3, 3.5.1.4, 3.5.1.5, 3.5.1.6, 3.5.1.12, 3.5.1.19, 3.5.1.20, 3.5.1.29, 3.5.1.30, 3.5.1.35, 3.5.1.38, 3.5.1.42, 3.5.1.43, 3.5.1.44 | - | -
rxn07059 | NH3 + Amide → H2O + H+ + Amidines | cytosol | 3.5.3.5, 3.5.3.6, 3.5.3.9, 3.5.3.12, 3.5.3.13 | - | -
rxn07246: n-alkanal:NAD+ 2-oxidoreductase | NAD + n-Alkanal ⇌ NADH + H+ + Alk-2-enal | cytosol | 1.3.1.74 | - | -
rxn07247: n-alkanal:NADP+ 2-oxidoreductase | NADP + n-Alkanal ⇌ NADPH + H+ + Alk-2-enal | cytosol | 1.3.1.74 | - | -
rxn07846 | 2 GTP ⇌ 2 PPi + cdiGMP | cytosol | 4.6.1.- | - | -
rxn07987: 3-oxoacyl-[acyl-carrier-protein] reductase (n-C12:1) | NADPH + H+ + 3-oxo-cis-dodec-5-enoyl-[acyl-carrier protein] → NADP + (R)-3-hydroxy-cis-dodec-5-enoyl-[acyl-carrier protein] | cytosol | 1.1.1.100 | - | -
rxn07989: 3-oxoacyl-[acyl-carrier-protein] reductase (n-C14:1) | NADPH + H+ + 3-oxo-cis-myristol-7-eoyl-[acyl-carrier protein] → NADP + (R)-3-hydroxy-cis-myristol-7-eoyl-[acyl-carrier protein] | cytosol | 1.1.1.100 | - | -
rxn07991: 3-oxoacyl-[acyl-carrier-protein] reductase (n-C16:1) | NADPH + H+ + 3-oxo-cis-palm-9-eoyl-[acyl-carrier protein] → NADP + (R)-3-hydroxy-cis-palm-9-eoyl-[acyl-carrier protein] | cytosol | 1.1.1.100 | - | -